(5Z)-dodecenoate biosynthesis I in an organism or community that the file does not name
Subsystem of SRR22360817_bin.3 (ParkinsonLab/Chicken_microbiome), a genome-scale metabolic model of an organism or community that the file does not name. It holds 14 reactions and 1 gene.
The model file names no subsystems; reactions are grouped by the subsystem or pathway that their identifiers have in BiGG, VMH, KEGG or MetaCyc, so a group may be only a fragment of its pathway.

1. Butyryl-[acyl-carrier protein]:malonyl-CoA C-acyltransferase(decarboxylating, oxoacyl- and enoyl-reducing) (rxn05322_c0), EC 1.3.1.9
   H+ + NADH + But-2-enoyl-[acyl-carrier protein] => NAD + Butyryl-ACP  (cytosol)
   Genes: k141_205133_522_1286

2. Tetradecanoyl-[acyl-carrier protein]:malonyl-CoA C-acyltransferase(decarboxylating, oxoacyl- and enoyl-reducing) (rxn05323_c0), EC 1.3.1.9
   H+ + NADH + (2E)-Tetradecenoyl-[acp] => NAD + Myristoyl-ACP  (cytosol)
   Genes: k141_205133_522_1286

3. Dodecanoyl-[acyl-carrier protein]:malonyl-CoA C-acyltransferase(decarboxylating, oxoacyl- and enoyl-reducing) (rxn05324_c0), EC 1.3.1.9
   H+ + NADH + (2E)-Dodecenoyl-[acp] => NAD + Dodecanoyl-ACP  (cytosol)
   Genes: k141_205133_522_1286

4. Octanoyl-[acyl-carrier protein]:malonyl-CoA C-acyltransferase(decarboxylating, oxoacyl- and enoyl-reducing) (rxn05325_c0), EC 1.3.1.9
   H+ + NADH + (2E)-Octenoyl-[acp] => NAD + Octanoyl-ACP  (cytosol)
   Genes: k141_205133_522_1286

5. Hexanoyl-[acyl-carrier protein]:malonyl-CoA C-acyltransferase(decarboxylating, oxoacyl- and enoyl-reducing) (rxn05326_c0), EC 1.3.1.9
   H+ + NADH + (2E)-Hexenoyl-[acp] => NAD + Hexanoyl-ACP  (cytosol)
   Genes: k141_205133_522_1286

6. Decanoyl-[acyl-carrier protein]:malonyl-CoA C-acyltransferase(decarboxylating, oxoacyl- and enoyl-reducing) (rxn05327_c0), EC 1.3.1.9
   H+ + NADH + (2E)-Decenoyl-[acp] => NAD + Decanoyl-ACP  (cytosol)
   Genes: k141_205133_522_1286

7. Hexadecanoyl-[acyl-carrier protein]:malonyl-CoA C-acyltransferase(decarboxylating, oxoacyl- and enoyl-reducing) (rxn05328_c0), EC 1.3.1.9
   H+ + NADH + (2E)-Hexadecenoyl-[acp] => NAD + hexadecanoyl-acp  (cytosol)
   Genes: k141_205133_522_1286

8. acyl-[acyl-carrier-protein]:NAD+ oxidoreductase (rxn05994_c0), EC 1.3.1.9
   H+ + NADH + trans-2,3-Dehydroacyl-[acyl-carrier protein] => NAD + Acyl-[acyl-carrier protein]  (cytosol)
   Genes: k141_205133_522_1286

9. rxn07579 (rxn07579_c0), EC 1.3.1.9
   H+ + NADH + (2E)-Octadecenoyl-[acp] => NAD + Stearoyl-[acyl-carrier protein]  (cytosol)
   Genes: k141_205133_522_1286

10. enoyl-[acyl-carrier-protein] reductase (NADH) (n-C12:1) (rxn08386_c0), EC 1.3.1.9
   H+ + NADH + trans-3-cis-5-dodecenoyl-[acyl-carrier protein] <=> NAD + cis-dodec-5-enoyl-[acyl-carrier protein]  (cytosol)
   Genes: k141_205133_522_1286

11. enoyl-[acyl-carrier-protein] reductase (NADH) (n-C14:1) (rxn08390_c0), EC 1.3.1.9
   H+ + NADH + trans-3-cis-7-myristoleoyl-[acyl-carrier protein] <=> NAD + Tetradecenoyl-ACP  (cytosol)
   Genes: k141_205133_522_1286

12. trans hexadecenoyl-[acp] reductase (rxn08392_c0), EC 1.3.1.9
   H+ + NADH + (2E)-Hexadecenoyl-[acp] => NAD + Palmitoyl-ACP  (cytosol)
   Genes: k141_205133_522_1286

13. enoyl-[acyl-carrier-protein] reductase (NADH) (n-C16:1) (rxn08394_c0), EC 1.3.1.9
   H+ + NADH + trans-3-cis-9-palmitoleoyl-[acyl-carrier protein] <=> NAD + Hexadecenoyl-ACP  (cytosol)
   Genes: k141_205133_522_1286

14. enoyl-[acyl-carrier-protein] reductase (NADH) (n-C18:1) (rxn08398_c0), EC 1.3.1.9
   H+ + NADH + trans-3-cis-11-vacceoyl-[acyl-carrier protein] <=> NAD + Octadecenoyl-ACP  (cytosol)
   Genes: k141_205133_522_1286